AGORA2 Rothia mucilaginosa ATCC 25296: CoA synthesis
Organism: Rothia mucilaginosa ATCC 25296
12 reactions and 11 genes.

- apoprotein + Coenzyme A => acyl carrier protein + proton + adenosine 3,5-bismonophosphate(4-) in the cytosol. acyl-carrier protein synthase (EC 2.7.8.7), encoded by ROTMU0001_RS04795. MetaNetX MNXR81542.
- ATP + pantetheine <=> ADP + proton + Pantetheine 4-phosphate in the cytosol. ATP:Pantothenate 4-Phosphotransferase (EC 2.7.1.33), encoded by 553201.3.923_7.peg. MetaNetX MNXR5843.
- ATP + proton + Pantetheine 4-phosphate => Dephospho-CoA + Diphosphate in the cytosol. Phosphopantetheine Adenylyltransferase (Ec 2.7.7.3), encoded by 553201.3.352_16.peg or 553201.3.610_15.peg. MetaNetX MNXR4514.
- ATP + Dephospho-CoA => ADP + Coenzyme A + proton in the cytosol. Dephospho Coenzyme A Kinase (EC 2.7.1.24), encoded by 553201.3.1589_12.peg. Rhea 18248; KEGG R00130; MetaNetX MNXR97762.
- 2-Dehydropantoate <=> 3-methyl-2-oxobutanoate + formaldehyde in the cytosol. 2 dehydropantoate formaldehyde lyase 3 methyl 2 oxobutanoate forming, encoded by purH [ROTMU0001_RS07270]. MetaNetX MNXR7147.
- 3-methyl-2-oxobutanoate + Water + 5,10-Methylenetetrahydrofolate => 2-Dehydropantoate + 5,6,7,8-Tetrahydrofolate in the cytosol. 3-methyl-2-oxobutanoate hydroxymethyltransferase (EC 2.1.2.11), encoded by 553201.3.289.peg. MetaNetX MNXR3626.
- 2-Dehydropantoate + proton + Nicotinamide adenine dinucleotide phosphate - reduced <=> Nicotinamide adenine dinucleotide phosphate + (R)-Pantoate in the cytosol. 2 dehydropantoate 2 reductase (EC 1.1.1.169), encoded by ilvC [WP_005508646.1] or ilvC [ROTMU0001_RS05855]. MetaNetX MNXR1788.
- beta-alanine + ATP + (R)-Pantoate => AMP + proton + (R)-Pantothenate + Diphosphate in the cytosol. pantothenate synthase (EC 6.3.2.1), encoded by 553201.3.167.peg. MetaNetX MNXR4088.
- ATP + (R)-Pantothenate => D-4-Phosphopantothenate + ADP + proton in the cytosol. Pantothenate Kinase (EC 2.7.1.33), encoded by 553201.3.923_7.peg. Rhea 16376; KEGG R03018; MetaNetX MNXR103050.
- D-4-Phosphopantothenate + ATP + L-cysteine => N-((R)-4-Phosphopantothenoyl)-L-cysteine + AMP + proton + Diphosphate in the cytosol. Phosphopantothenate-Cysteine Ligase (EC 6.3.2.-, 6.3.2.5), encoded by ROTMU0001_RS06110. Rhea 25159; KEGG R04230; MetaNetX MNXR103120.
- N-((R)-4-Phosphopantothenoyl)-L-cysteine + proton => Carbon dioxide + Pantetheine 4-phosphate in the cytosol. Phosphopantothenoylcysteine Decarboxylase (EC 4.1.1.36), encoded by 553201.3.1179.peg. Rhea 16796; KEGG R03269; MetaNetX MNXR103098.
- D-4-Phosphopantothenate + CTP + L-cysteine => N-((R)-4-Phosphopantothenoyl)-L-cysteine + CMP + proton + Diphosphate in the cytosol. (R)-4-Phosphopantothenate:L-Cysteine Ligase Ec:6.3.2.5, encoded by 553201.3.1179.peg. MetaNetX MNXR4400.

Genes: purH, ROTMU0001_RS04795, 553201.3.1589_12.peg, ilvC, 553201.3.289.peg, 553201.3.167.peg, 553201.3.923_7.peg, 553201.3.1179.peg, ROTMU0001_RS06110, 553201.3.352_16.peg, 553201.3.610_15.peg